AGORA2 Amazonia massiliensis MS4: Glycerophospholipid metabolism (part 1 of 2)
Organism: Amazonia massiliensis MS4
148 reactions and 24 genes.

1. 14-methyl-hexa-decanoyl-ACP[acyl-carrier-protein] transferase, EC 2.3.1.180
   14-methyl-hexa-decanoyl-ACP + CoA <=> acyl carrier protein + fa12coa,Anteiso-C17:0 CoA Anteisoheptadecanoyl-CoA  (cytosol)
   Genes: Amazonia_massiliensis_MS4.RAST.CDS.377

2. 2-methylbutanoyl-CoA[acyl-carrier-protein] transferase, EC 2.3.1.180
   2-methylbutanoyl-CoA(4-) + acyl carrier protein <=> 2-methylbutanoyl-ACP,2-methylbutyryl-ACP + CoA  (cytosol)
   Genes: Amazonia_massiliensis_MS4.RAST.CDS.377

3. 12-methyl-tetra-decanoyl-ACP[acyl-carrier-protein] transferase, EC 2.3.1.180
   12-methyl-tetra-decanoyl-ACP + CoA <=> acyl carrier protein + fa4coa,Anteiso-C15:0 CoA Anteisopentadecanoyl-CoA  (cytosol)
   Genes: Amazonia_massiliensis_MS4.RAST.CDS.377

4. 2-methylpropionyl-CoA[acyl-carrier-protein] transferase, EC 2.3.1.180
   acyl carrier protein + isobutyryl-CoA(4-) <=> 2-methylpropionyl-ACP,isobutyryl-ACP + CoA  (cytosol)
   Genes: Amazonia_massiliensis_MS4.RAST.CDS.377

5. 14-methyl-pentadecanoyl-ACP[acyl-carrier-protein] transferase, EC 2.3.1.180
   14-methyl-pentadecanoyl-ACP + CoA <=> acyl carrier protein + fa6coa,Iso-C16:0 CoA Isohexadecanoyl-CoA  (cytosol)
   Genes: Amazonia_massiliensis_MS4.RAST.CDS.377

6. 15-methyl-hexa-decanoyl-ACP[acyl-carrier-protein] transferase, EC 2.3.1.180
   15-methyl-hexa-decanoyl-ACP + CoA <=> acyl carrier protein + fa11coa, Iso-C17:0 CoA Isoheptadecanoyl-CoA  (cytosol)
   Genes: Amazonia_massiliensis_MS4.RAST.CDS.377

7. 13-methyl-tetra-decanoyl-ACP[acyl-carrier-protein] transferase, EC 2.3.1.180
   13-methyl-tetra-decanoyl-ACP + CoA <=> acyl carrier protein + fa3coa,Iso-C15:0 CoA Isopentadecanoyl-CoA  (cytosol)
   Genes: Amazonia_massiliensis_MS4.RAST.CDS.377

8. 12-methyl-tridecanoyl-ACP[acyl-carrier-protein] transferase, EC 2.3.1.180
   12-methyl-tridecanoyl-ACP + CoA <=> acyl carrier protein + fa1coa,Iso-C14:0 CoA Isotetradecanoyl-CoA  (cytosol)
   Genes: Amazonia_massiliensis_MS4.RAST.CDS.377

9. 3-methylbutanoyl-CoA[acyl-carrier-protein] transferase, EC 2.3.1.180
   acyl carrier protein + Isovaleryl-CoA <=> 3-methylbutanoyl-ACP,isovaleryl-ACP + CoA  (cytosol)
   Genes: Amazonia_massiliensis_MS4.RAST.CDS.377

10. hexadecanoyl-ACP[acyl-carrier-protein] transferase, EC 2.3.1.180
   CoA + Palmitoyl-ACP (n-C16:0ACP) <=> acyl carrier protein + Palmitoyl-CoA (n-C16:0CoA)  (cytosol)
   Genes: Amazonia_massiliensis_MS4.RAST.CDS.377

11. stearyl-ACP[acyl-carrier-protein] transferase, EC 2.3.1.180
   CoA + Octadecanoyl-ACP (n-C18:0ACP) <=> acyl carrier protein + Stearoyl-CoA (n-C18:0CoA)  (cytosol)
   Genes: Amazonia_massiliensis_MS4.RAST.CDS.377

12. tetradecanoyl-ACP[acyl-carrier-protein] transferase, EC 2.3.1.180
   CoA + Myristoyl-ACP (n-C14:0ACP) <=> acyl carrier protein + Tetradecanoyl-CoA (n-C14:0CoA)  (cytosol)
   Genes: Amazonia_massiliensis_MS4.RAST.CDS.377

13. myristoyl-1-acylglycerol-3-phosphate O-acyltransferase, EC 2.3.1.51
   1-tetradecanoyl-sn-glycerol 3-phosphate + Tetradecanoyl-CoA (n-C14:0CoA) => CoA + 1,2-ditetradecanoyl-sn-glycerol 3-phosphate  (cytosol)
   Genes: Amazonia_massiliensis_MS4.RAST.CDS.1793 or Amazonia_massiliensis_MS4.RAST.CDS.1794

14. CDP-diacylglycerol synthetase (n-C14:0), EC 2.7.7.41
   CTP + H+ + 1,2-ditetradecanoyl-sn-glycerol 3-phosphate => CDP-1,2-ditetradecanoylglycerol + Diphosphate  (cytosol)
   Genes: Amazonia_massiliensis_MS4.RAST.CDS.2010

15. Phosphatidylglycerol synthase (n-C14:0), EC 2.7.8.5
   CDP-1,2-ditetradecanoylglycerol + Glycerol 3-phosphate => CMP + H+ + Phosphatidylglycerophosphate (ditetradecanoyl, n-C14:0)  (cytosol)
   Genes: Amazonia_massiliensis_MS4.RAST.CDS.3537 or Amazonia_massiliensis_MS4.RAST.CDS.656 or Amazonia_massiliensis_MS4.RAST.CDS.3384

16. stearoyl-1-acylglycerol-3-phosphate O-acyltransferase, EC 2.3.1.51
   1-octadecanoyl-sn-glycerol 3-phosphate + Stearoyl-CoA (n-C18:0CoA) => CoA + 1,2-dioctadecanoyl-sn-glycerol 3-phosphate  (cytosol)
   Genes: Amazonia_massiliensis_MS4.RAST.CDS.1794 or Amazonia_massiliensis_MS4.RAST.CDS.1793

17. CDP-diacylglycerol synthetase (n-C18:0), EC 2.7.7.41
   CTP + H+ + 1,2-dioctadecanoyl-sn-glycerol 3-phosphate => CDP-1,2-dioctadecanoylglycerol + Diphosphate  (cytosol)
   Genes: Amazonia_massiliensis_MS4.RAST.CDS.2010

18. Phosphatidylglycerol synthase (n-C18:0), EC 2.7.8.5
   CDP-1,2-dioctadecanoylglycerol + Glycerol 3-phosphate => CMP + H+ + Phosphatidylglycerophosphate (dioctadecanoyl, n-C18:0)  (cytosol)
   Genes: Amazonia_massiliensis_MS4.RAST.CDS.656 or Amazonia_massiliensis_MS4.RAST.CDS.3537 or Amazonia_massiliensis_MS4.RAST.CDS.3384

19. phosphatidylglycerol phosphate phosphatase (n-C18:0), EC 3.1.3.27
   H2O + Phosphatidylglycerophosphate (dioctadecanoyl, n-C18:0) => Phosphatidylglycerol (dioctadecanoyl, n-C18:0) + phosphate  (cytosol)

20. stearoyl-cardiolipin synthase, EC 2.7.8.-
   2 Phosphatidylglycerol (dioctadecanoyl, n-C18:0) <=> cardiolipin (tetraoctadecanoyl, n-C18:0) + Glycerol  (cytosol)

21. anteisoheptadecanoyl-cardiolipin synthase, EC 2.7.8.-
   2 Phosphatidylglycerol (14-methyl-hexadecanoyl, anteiso-C17) <=> cardiolipin (14-methyl-hexadecanoyl, anteiso-C17) + Glycerol  (cytosol)

22. isoheptadecanoyl-cardiolipin synthase, EC 2.7.8.-
   2 Phosphatidylglycerol (15-methyl-hexadecanoyl, iso-C17) <=> cardiolipin (15-methyl-hexadecanoyl, iso-C17) + Glycerol  (cytosol)

23. Glycerol dehydrogenase, EC 1.1.1.6
   Glycerol + NAD+ => glycerone + H+ + NADH  (cytosol)
   Genes: Amazonia_massiliensis_MS4.RAST.CDS.3136 or Amazonia_massiliensis_MS4.RAST.CDS.3186

24. dihydroxyacetone kinase, EC 2.7.1.29
   ATP + glycerone => ADP + Dihydroxyacetone phosphate + H+  (cytosol)
   Genes: Amazonia_massiliensis_MS4.RAST.CDS.359 or Amazonia_massiliensis_MS4.RAST.CDS.360

25. Alkaline Phosphatase, EC 3.1.3.1
   Dihydroxyacetone phosphate + H2O => glycerone + phosphate  (cytosol)
   Genes: Amazonia_massiliensis_MS4.RAST.CDS.2724 or Amazonia_massiliensis_MS4.RAST.CDS.1397

26. Glycerol-3-Phosphate Dehydrogenase (NAD), EC 1.1.1.94
   Glycerol 3-phosphate + NAD+ <=> Dihydroxyacetone phosphate + H+ + NADH  (cytosol)
   Genes: Amazonia_massiliensis_MS4.RAST.CDS.1263

27. Glycerol Kinase, EC 2.7.1.30
   ATP + Glycerol => ADP + Glycerol 3-phosphate + H+  (cytosol)
   Genes: Amazonia_massiliensis_MS4.RAST.CDS.279 or Amazonia_massiliensis_MS4.RAST.CDS.895 or Amazonia_massiliensis_MS4.RAST.CDS.3524 or Amazonia_massiliensis_MS4.RAST.CDS.2703

28. glycerol-3-phosphate acyltransferase (C12:0), EC 2.3.1.15
   Dodecanoyl-ACP (n-C12:0ACP) + Glycerol 3-phosphate => 1-acyl-sn-glycerol 3-phosphate(2-) + acyl carrier protein  (cytosol)
   Genes: Amazonia_massiliensis_MS4.RAST.CDS.1909 and Amazonia_massiliensis_MS4.RAST.CDS.2190

29. 1-tetradecanoyl-sn-glycerol 3-phosphate O-acyltransferase (n-C12:0), EC 2.3.1.51
   1-acyl-sn-glycerol 3-phosphate(2-) + Dodecanoyl-ACP (n-C12:0ACP) => acyl carrier protein + 1,2-didodecanoyl-sn-glycerol 3-phosphate  (cytosol)
   Genes: Amazonia_massiliensis_MS4.RAST.CDS.1793 or Amazonia_massiliensis_MS4.RAST.CDS.1794

30. CDP-diacylglycerol synthetase (n-C12:0), EC 2.7.7.41
   CTP + H+ + 1,2-didodecanoyl-sn-glycerol 3-phosphate => CDP-1,2-didodecanoylglycerol + Diphosphate  (cytosol)
   Genes: Amazonia_massiliensis_MS4.RAST.CDS.2010

31. Phosphatidylglycerol synthase (n-C12:0), EC 2.7.8.5
   CDP-1,2-didodecanoylglycerol + Glycerol 3-phosphate => CMP + H+ + Phosphatidylglycerophosphate (didodecanoyl, n-C12:0)  (cytosol)
   Genes: Amazonia_massiliensis_MS4.RAST.CDS.3384 or Amazonia_massiliensis_MS4.RAST.CDS.656 or Amazonia_massiliensis_MS4.RAST.CDS.3537

32. Lysophospholipase L1 (2-acylglycerophosphotidate, n-C12:0), EC 3.1.1.5
   1-acyl-sn-glycerol 3-phosphate(2-) + H2O => laurate + Glycerol 3-phosphate + H+  (cytosol)
   Genes: Amazonia_massiliensis_MS4.RAST.CDS.1561

33. glycerol-3-phosphate acyltransferase (C14:0), EC 2.3.1.15
   Glycerol 3-phosphate + Myristoyl-ACP (n-C14:0ACP) => 1-tetradecanoyl-sn-glycerol 3-phosphate + acyl carrier protein  (cytosol)
   Genes: Amazonia_massiliensis_MS4.RAST.CDS.1909 and Amazonia_massiliensis_MS4.RAST.CDS.2190

34. 1-tetradecanoyl-sn-glycerol 3-phosphate O-acyltransferase (n-C14:0), EC 2.3.1.51
   1-tetradecanoyl-sn-glycerol 3-phosphate + Myristoyl-ACP (n-C14:0ACP) => acyl carrier protein + 1,2-ditetradecanoyl-sn-glycerol 3-phosphate  (cytosol)
   Genes: Amazonia_massiliensis_MS4.RAST.CDS.1794 or Amazonia_massiliensis_MS4.RAST.CDS.1793

35. Lysophospholipase L1 (2-acylglycerophosphotidate, n-C14:0), EC 3.1.1.5
   1-tetradecanoyl-sn-glycerol 3-phosphate + H2O => Glycerol 3-phosphate + H+ + tetradecanoate (n-C14:0)  (cytosol)
   Genes: Amazonia_massiliensis_MS4.RAST.CDS.1561

36. glycerol-3-phosphate acyltransferase (C14:1), EC 2.3.1.15
   Glycerol 3-phosphate + cis-tetradec-7-enoyl-[acyl-carrier protein] (n-C14:1) => 1-tetradec-7-enoyl-sn-glycerol 3-phosphate + acyl carrier protein  (cytosol)
   Genes: Amazonia_massiliensis_MS4.RAST.CDS.1909 and Amazonia_massiliensis_MS4.RAST.CDS.2190

37. 1-tetradec-7-enoyl-sn-glycerol 3-phosphate O-acyltransferase (n-C14:1), EC 2.3.1.51
   1-tetradec-7-enoyl-sn-glycerol 3-phosphate + cis-tetradec-7-enoyl-[acyl-carrier protein] (n-C14:1) => acyl carrier protein + 1,2-ditetradec-7-enoyl-sn-glycerol 3-phosphate  (cytosol)
   Genes: Amazonia_massiliensis_MS4.RAST.CDS.1793 or Amazonia_massiliensis_MS4.RAST.CDS.1794

38. CDP-diacylglycerol synthetase (n-C14:1), EC 2.7.7.41
   CTP + H+ + 1,2-ditetradec-7-enoyl-sn-glycerol 3-phosphate => CDP-1,2-ditetradec-7-enoylglycerol + Diphosphate  (cytosol)
   Genes: Amazonia_massiliensis_MS4.RAST.CDS.2010

39. Phosphatidylglycerol synthase (n-C14:1), EC 2.7.8.5
   CDP-1,2-ditetradec-7-enoylglycerol + Glycerol 3-phosphate => CMP + H+ + Phosphatidylglycerophosphate (ditetradec-7-enoyl, n-C14:1)  (cytosol)
   Genes: Amazonia_massiliensis_MS4.RAST.CDS.3537 or Amazonia_massiliensis_MS4.RAST.CDS.656 or Amazonia_massiliensis_MS4.RAST.CDS.3384

40. Lysophospholipase L1 (2-acylglycerophosphotidate, n-C14:1), EC 3.1.1.5
   1-tetradec-7-enoyl-sn-glycerol 3-phosphate + H2O => Glycerol 3-phosphate + H+ + tetradecenoate (n-C14:1)  (cytosol)
   Genes: Amazonia_massiliensis_MS4.RAST.CDS.1561

41. glycerol-3-phosphate acyltransferase (C16:0), EC 2.3.1.15
   Glycerol 3-phosphate + Palmitoyl-ACP (n-C16:0ACP) => 1-hexadecanoyl-sn-glycerol 3-phosphate + acyl carrier protein  (cytosol)
   Genes: Amazonia_massiliensis_MS4.RAST.CDS.1909 and Amazonia_massiliensis_MS4.RAST.CDS.2190

42. palmitoyl-1-acylglycerol-3-phosphate O-acyltransferase, EC 2.3.1.51
   1-hexadecanoyl-sn-glycerol 3-phosphate + Palmitoyl-CoA (n-C16:0CoA) => CoA + 1,2-dihexadecanoyl-sn-glycerol 3-phosphate  (cytosol)
   Genes: Amazonia_massiliensis_MS4.RAST.CDS.1793 or Amazonia_massiliensis_MS4.RAST.CDS.1794

43. CDP-diacylglycerol synthetase (n-C16:0), EC 2.7.7.41
   CTP + H+ + 1,2-dihexadecanoyl-sn-glycerol 3-phosphate => CDP-1,2-dihexadecanoylglycerol + Diphosphate  (cytosol)
   Genes: Amazonia_massiliensis_MS4.RAST.CDS.2010

44. Phosphatidylglycerol synthase (n-C16:0), EC 2.7.8.5
   CDP-1,2-dihexadecanoylglycerol + Glycerol 3-phosphate => CMP + H+ + Phosphatidylglycerophosphate (dihexadecanoyl, n-C16:0)  (cytosol)
   Genes: Amazonia_massiliensis_MS4.RAST.CDS.3537 or Amazonia_massiliensis_MS4.RAST.CDS.656 or Amazonia_massiliensis_MS4.RAST.CDS.3384

45. 1-hexadecanoyl-sn-glycerol 3-phosphate O-acyltransferase (n-C16:0), EC 2.3.1.51
   1-hexadecanoyl-sn-glycerol 3-phosphate + Palmitoyl-ACP (n-C16:0ACP) => acyl carrier protein + 1,2-dihexadecanoyl-sn-glycerol 3-phosphate  (cytosol)
   Genes: Amazonia_massiliensis_MS4.RAST.CDS.1794 or Amazonia_massiliensis_MS4.RAST.CDS.1793

46. Lysophospholipase L1 (2-acylglycerophosphotidate, n-C16:0), EC 3.1.1.5
   1-hexadecanoyl-sn-glycerol 3-phosphate + H2O => Glycerol 3-phosphate + H+ + Hexadecanoate (n-C16:0)  (cytosol)
   Genes: Amazonia_massiliensis_MS4.RAST.CDS.1561

47. glycerol-3-phosphate acyltransferase (C16:1), EC 2.3.1.15
   Glycerol 3-phosphate + cis-hexadec-9-enoyl-[acyl-carrier protein] (n-C16:1) => 1-hexadec-9-enoyl-sn-glycerol 3-phosphate + acyl carrier protein  (cytosol)
   Genes: Amazonia_massiliensis_MS4.RAST.CDS.2190 and Amazonia_massiliensis_MS4.RAST.CDS.1909

48. 1-hexadec-7-enoyl-sn-glycerol 3-phosphate O-acyltransferase (n-C16:1), EC 2.3.1.51
   1-hexadec-9-enoyl-sn-glycerol 3-phosphate + cis-hexadec-9-enoyl-[acyl-carrier protein] (n-C16:1) => acyl carrier protein + 1,2-dihexadec-9-enoyl-sn-glycerol 3-phosphate  (cytosol)
   Genes: Amazonia_massiliensis_MS4.RAST.CDS.1793 or Amazonia_massiliensis_MS4.RAST.CDS.1794

49. CDP-diacylglycerol synthetase (n-C16:1), EC 2.7.7.41
   CTP + H+ + 1,2-dihexadec-9-enoyl-sn-glycerol 3-phosphate => CDP-1,2-dihexadec-9-enoylglycerol + Diphosphate  (cytosol)
   Genes: Amazonia_massiliensis_MS4.RAST.CDS.2010

50. Phosphatidylglycerol synthase (n-C16:1), EC 2.7.8.5
   CDP-1,2-dihexadec-9-enoylglycerol + Glycerol 3-phosphate => CMP + H+ + Phosphatidylglycerophosphate (dihexadec-9-enoyl, n-C16:1)  (cytosol)
   Genes: Amazonia_massiliensis_MS4.RAST.CDS.3384 or Amazonia_massiliensis_MS4.RAST.CDS.3537 or Amazonia_massiliensis_MS4.RAST.CDS.656

51. Lysophospholipase L1 (2-acylglycerophosphotidate, n-C16:1), EC 3.1.1.5
   1-hexadec-9-enoyl-sn-glycerol 3-phosphate + H2O => Glycerol 3-phosphate + H+ + Hexadecenoate (n-C16:1)  (cytosol)
   Genes: Amazonia_massiliensis_MS4.RAST.CDS.1561

52. glycerol-3-phosphate acyltransferase (C18:0), EC 2.3.1.15
   Glycerol 3-phosphate + Octadecanoyl-ACP (n-C18:0ACP) => 1-octadecanoyl-sn-glycerol 3-phosphate + acyl carrier protein  (cytosol)
   Genes: Amazonia_massiliensis_MS4.RAST.CDS.1909 and Amazonia_massiliensis_MS4.RAST.CDS.2190

53. 1-octadecanoyl-sn-glycerol 3-phosphate O-acyltransferase (n-C18:0), EC 2.3.1.51
   1-octadecanoyl-sn-glycerol 3-phosphate + Octadecanoyl-ACP (n-C18:0ACP) => acyl carrier protein + 1,2-dioctadecanoyl-sn-glycerol 3-phosphate  (cytosol)
   Genes: Amazonia_massiliensis_MS4.RAST.CDS.1794 or Amazonia_massiliensis_MS4.RAST.CDS.1793

54. Lysophospholipase L1 (2-acylglycerophosphotidate, n-C18:0), EC 3.1.1.5
   1-octadecanoyl-sn-glycerol 3-phosphate + H2O => Glycerol 3-phosphate + H+ + octadecanoate (n-C18:0)  (cytosol)
   Genes: Amazonia_massiliensis_MS4.RAST.CDS.1561

55. glycerol-3-phosphate acyltransferase (C18:1), EC 2.3.1.15
   Glycerol 3-phosphate + cis-octadec-11-enoyl-[acyl-carrier protein] (n-C18:1) => 1-octadec-11-enoyl-sn-glycerol 3-phosphate + acyl carrier protein  (cytosol)
   Genes: Amazonia_massiliensis_MS4.RAST.CDS.1909 and Amazonia_massiliensis_MS4.RAST.CDS.2190

56. 1-octadec-7-enoyl-sn-glycerol 3-phosphate O-acyltransferase (n-C18:1), EC 2.3.1.51
   1-octadec-11-enoyl-sn-glycerol 3-phosphate + cis-octadec-11-enoyl-[acyl-carrier protein] (n-C18:1) => acyl carrier protein + 1,2-dioctadec-11-enoyl-sn-glycerol 3-phosphate  (cytosol)
   Genes: Amazonia_massiliensis_MS4.RAST.CDS.1794 or Amazonia_massiliensis_MS4.RAST.CDS.1793

57. CDP-diacylglycerol synthetase (n-C18:1), EC 2.7.7.41
   CTP + H+ + 1,2-dioctadec-11-enoyl-sn-glycerol 3-phosphate => CDP-1,2-dioctadec-11-enoylglycerol + Diphosphate  (cytosol)
   Genes: Amazonia_massiliensis_MS4.RAST.CDS.2010

58. Phosphatidylglycerol synthase (n-C18:1), EC 2.7.8.5
   CDP-1,2-dioctadec-11-enoylglycerol + Glycerol 3-phosphate => CMP + H+ + Phosphatidylglycerophosphate (dioctadec-11-enoyl, n-C18:1)  (cytosol)
   Genes: Amazonia_massiliensis_MS4.RAST.CDS.3537 or Amazonia_massiliensis_MS4.RAST.CDS.656 or Amazonia_massiliensis_MS4.RAST.CDS.3384

59. Lysophospholipase L1 (2-acylglycerophosphotidate, n-C18:1), EC 3.1.1.5
   1-octadec-11-enoyl-sn-glycerol 3-phosphate + H2O => Glycerol 3-phosphate + H+ + octadecenoate (n-C18:1)  (cytosol)
   Genes: Amazonia_massiliensis_MS4.RAST.CDS.1561

60. anteisopentadecanoyl-glycerol-3-phosphate O-acyltransferase, EC 2.3.1.15
   fa4coa,Anteiso-C15:0 CoA Anteisopentadecanoyl-CoA + Glycerol 3-phosphate + H+ => 1-anteisopentadecanoyl-sn-glycerol 3-phosphate (12-methyl-tetradecanoyl, anteiso-C15) + CoA  (cytosol)
   Genes: Amazonia_massiliensis_MS4.RAST.CDS.2190 and Amazonia_massiliensis_MS4.RAST.CDS.1909

61. anteisopentadecanoyl-1-acylglycerol-3-phosphate O-acyltransferase, EC 2.3.1.51
   1-anteisopentadecanoyl-sn-glycerol 3-phosphate (12-methyl-tetradecanoyl, anteiso-C15) + fa4coa,Anteiso-C15:0 CoA Anteisopentadecanoyl-CoA => CoA + H+ + 1,2-dianteisopentadecanoyl-sn-glycerol 3-phosphate (12-methyl-tetradecanoyl, anteiso-C15)  (cytosol)
   Genes: Amazonia_massiliensis_MS4.RAST.CDS.1794 or Amazonia_massiliensis_MS4.RAST.CDS.1793

62. anteisopentadecanoyl-phosphatidate cytidylyltransferase, EC 2.7.7.41
   CTP + H+ + 1,2-dianteisopentadecanoyl-sn-glycerol 3-phosphate (12-methyl-tetradecanoyl, anteiso-C15) => CDP-1,2-dianteisopentadecanoylglycerol (12-methyl-tetradecanoyl, anteiso-C15) + Diphosphate  (cytosol)
   Genes: Amazonia_massiliensis_MS4.RAST.CDS.2010

63. anteisopentadecanoyl-CDPdiacylglycerolsn-glycerol-3-phosphate 3-phosphatidyltransferase, EC 2.7.8.5
   CDP-1,2-dianteisopentadecanoylglycerol (12-methyl-tetradecanoyl, anteiso-C15) + Glycerol 3-phosphate => CMP + H+ + Phosphatidylglycerophosphate (12-methyl-tetradecanoyl, anteiso-C15)  (cytosol)
   Genes: Amazonia_massiliensis_MS4.RAST.CDS.3537 or Amazonia_massiliensis_MS4.RAST.CDS.656 or Amazonia_massiliensis_MS4.RAST.CDS.3384

64. anteisoheptadecanoyl-glycerol-3-phosphate O-acyltransferase, EC 2.3.1.15
   fa12coa,Anteiso-C17:0 CoA Anteisoheptadecanoyl-CoA + Glycerol 3-phosphate => 1-anteisoheptadecanoyl-sn-glycerol 3-phosphate (14-methyl-hexadecanoyl, anteiso-C17) + CoA  (cytosol)
   Genes: Amazonia_massiliensis_MS4.RAST.CDS.1909 and Amazonia_massiliensis_MS4.RAST.CDS.2190

65. anteisoheptadecanoyl-1-acylglycerol-3-phosphate O-acyltransferase, EC 2.3.1.51
   1-anteisoheptadecanoyl-sn-glycerol 3-phosphate (14-methyl-hexadecanoyl, anteiso-C17) + fa12coa,Anteiso-C17:0 CoA Anteisoheptadecanoyl-CoA => CoA + 1,2-dianteisoheptadecanoyl-sn-glycerol 3-phosphate (14-methyl-hexadecanoyl, anteiso-C17)  (cytosol)
   Genes: Amazonia_massiliensis_MS4.RAST.CDS.1794 or Amazonia_massiliensis_MS4.RAST.CDS.1793

66. anteisoheptadecanoyl-phosphatidate cytidylyltransferase, EC 2.7.7.41
   CTP + H+ + 1,2-dianteisoheptadecanoyl-sn-glycerol 3-phosphate (14-methyl-hexadecanoyl, anteiso-C17) => CDP-1,2-dianteisoheptadecanoylglycerol (14-methyl-hexadecanoyl, anteiso-C17) + Diphosphate  (cytosol)
   Genes: Amazonia_massiliensis_MS4.RAST.CDS.2010

67. anteisoheptadecanoyl-CDPdiacylglycerolsn-glycerol-3-phosphate 3-phosphatidyltransferase, EC 2.7.8.5
   CDP-1,2-dianteisoheptadecanoylglycerol (14-methyl-hexadecanoyl, anteiso-C17) + Glycerol 3-phosphate => CMP + H+ + Phosphatidylglycerophosphate (14-methyl-hexadecanoyl, anteiso-C17)  (cytosol)
   Genes: Amazonia_massiliensis_MS4.RAST.CDS.656 or Amazonia_massiliensis_MS4.RAST.CDS.3537 or Amazonia_massiliensis_MS4.RAST.CDS.3384

68. anteisoheptadecanoyl-Phosphatidylglycerophosphate phosphohydrolase, EC 3.1.3.27
   H2O + Phosphatidylglycerophosphate (14-methyl-hexadecanoyl, anteiso-C17) => Phosphatidylglycerol (14-methyl-hexadecanoyl, anteiso-C17) + phosphate  (cytosol)

69. anteisoheptadecanoyl-CDPdiacylglycerol-serine O-phosphatidyltransferase, EC 2.7.8.8
   CDP-1,2-dianteisoheptadecanoylglycerol (14-methyl-hexadecanoyl, anteiso-C17) + L-serine => CMP + H+ + Phosphatidylserine (14-methyl-hexadecanoyl, anteiso-C17)  (cytosol)

70. anteisoheptadecanoyl-phosphatidylserine decarboxylase, EC 4.1.1.65
   H+ + Phosphatidylserine (14-methyl-hexadecanoyl, anteiso-C17) => CO2 + Phosphatidylethanolamine (14-methyl-hexadecanoyl, anteiso-C17)  (cytosol)

71. anteisoheptadecanoyl-phosphatidic acid phosphatase, EC 3.1.3.4
   H2O + 1,2-dianteisoheptadecanoyl-sn-glycerol 3-phosphate (14-methyl-hexadecanoyl, anteiso-C17) => 1,2-Dianteisoheptadecanoyl-sn-glycerol + phosphate  (cytosol)

72. anteisoheptadecanoyl-UDP-glucosyltransferase (monoglucosyl)
   1,2-Dianteisoheptadecanoyl-sn-glycerol + UDPglucose <=> H+ + Monoglucosyl-1,2 dianteisoheptadecanoylglycerol + UDP  (cytosol)

73. anteisoheptadecanoyl-UDP-glucosyltransferase (diglucosyl)
   Monoglucosyl-1,2 dianteisoheptadecanoylglycerol + UDPglucose <=> Diglucosyl-1,2 dianteisoheptadecanoylglycerol + H+ + UDP  (cytosol)

74. anteisoheptadecanoyl-Diacylglycerol kinase, EC 2.7.1.107
   1,2-Dianteisoheptadecanoyl-sn-glycerol + ATP => ADP + H+ + 1,2-dianteisoheptadecanoyl-sn-glycerol 3-phosphate (14-methyl-hexadecanoyl, anteiso-C17)  (cytosol)
   Genes: Amazonia_massiliensis_MS4.RAST.CDS.1205 or Amazonia_massiliensis_MS4.RAST.CDS.1206

75. isotetradecanoyl-glycerol-3-phosphate O-acyltransferase, EC 2.3.1.15
   Glycerol 3-phosphate + H+ + fa1coa,Iso-C14:0 CoA Isotetradecanoyl-CoA => 1-isotetradecanoyl-sn-glycerol 3-phosphate (12-methyl-tridecanoyl, iso-C14) + CoA  (cytosol)
   Genes: Amazonia_massiliensis_MS4.RAST.CDS.1909 and Amazonia_massiliensis_MS4.RAST.CDS.2190